Homo sapiens (matthiaskoenig/cy3sbml): ROS Detoxification
Organism: Homo sapiens
6 reactions and 3 genes.
The model file names no subsystems; reactions are grouped by the subsystem or pathway that their identifiers have in BiGG, VMH, KEGG or MetaCyc, so a group may be only a fragment of its pathway.

reaction | equation | compartment | EC | gene rule | PMID
SPODMx: Superoxide dismutase, peroxisome | 2 Superoxide anion + 2 H+ → O2 + Hydrogen peroxide | peroxisome/glyoxysome | 1.15.1.1 | SOD1 | -
SPODM: superoxide dismutase | 2 Superoxide anion + 2 H+ → O2 + Hydrogen peroxide | cytosol | 1.15.1.1 | SOD1 | -
CATm: Catalase | 2 Hydrogen peroxide → O2 + 2 H2O | mitochondria | 1.11.1.21, 1.11.1.6 | CAT | -
LSOProd | Ferrocytochrome C + O2 → Ferricytochrome c + Superoxide anion | mitochondria | - | - | -
SPODMm: Superoxide dismutase | 2 H+ + 2 Superoxide anion → Hydrogen peroxide + O2 | mitochondria | 1.15.1.1 | SOD2 | -
HPETOX | 2 Reduced glutathione + 12-Hydroperoxyeicosa-5,8,10,14-tetraenoate ⇌ H2O + Oxidized glutathione + 12 hydroxy arachidonic acid | cytosol | - | - | -